E. coli iJR904 (bioasp/meneco-pp): Reactions with no subsystem
Organism: an organism or community that the file does not name
11 reactions.

- H2O + NAD+ + Phenylacetaldehyde -> 2 H+ + Phenylacetic acid + NADH in the cytosol. ALDD19x, no gene assigned.
- Fused thiol:disulfide interchange protein (oxidized) + Reduced thioredoxin -> Fused thiol:disulfide interchange protein (reduced) + Oxidized thioredoxin in the cytosol. DsbD reductase, no gene assigned.
- Periplasmic disulfide isomerase/thiol-disulphide oxidase (oxidized) + 2 Reduced glutathione -> Oxidized glutathione + Periplasmic disulfide isomerase/thiol-disulphide oxidase (reduced) in the periplasm. DsbG:glutathione thiotransferase, no gene assigned.
- 3-Oxohexanoyl-CoA + CoA -> Butanoyl-CoA + Acetyl-CoA in the cytosol. KAT2, no gene assigned.
- 3-Oxooctanoyl-CoA + CoA -> Hexanoyl-CoA (n-C6:0CoA) + Acetyl-CoA in the cytosol. KAT3, no gene assigned.
- 3-Oxohexadecanoyl-CoA + CoA -> Tetradecanoyl-CoA (n-C14:0CoA) + Acetyl-CoA in the cytosol. KAT7, no gene assigned.
- 3oodcoa + CoA -> Palmitoyl-CoA (n-C16:0CoA) + Acetyl-CoA in the cytosol. KAT8, no gene assigned.
- Octadecenoyl-CoA (n-C18:1CoA) -> Trans-Octadec-2-enoyl-CoA in the cytosol. ODECOAI, no gene assigned.
- H2O + Phosphonate -> Hydrogen + Phosphate in the periplasm. Phosphonate hydrogenase (periplasm), no gene assigned.
- 2 H+ + 2 Superoxide anion -> Hydrogen peroxide + O2 in the periplasm. Superoxide dismutase (EC 1.15.1.1), no gene assigned.
- 3-Methyl-2-oxobutanoate + ala-L -> Pyruvate + val-L in the cytosol. VPAMT, no gene assigned.